Streptomycin biosynthesis in Lacticaseibacillus casei DSM 20011 = JCM 1134 = ATCC 393
Subsystem of Lactobacillus_casei_DSM_20011_=_JCM_1134_SEED_model (KayMug04/lcaseidsm20011-), a genome-scale metabolic model of Lacticaseibacillus casei DSM 20011 = JCM 1134 = ATCC 393. It holds 7 reactions and 9 genes.
The model file names no subsystems; reactions are grouped by the subsystem or pathway that their identifiers have in BiGG, VMH, KEGG or MetaCyc, so a group may be only a fragment of its pathway.

1. dTTP:alpha-D-glucose-1-phosphate thymidylyltransferase, EC 2.7.7.24
   Glucose-1-phosphate + TTP <-> PPi + dTDPglucose  (cytosol_0)
   Genes: fig|1423732.4.peg.1902

2. dTDPglucose 4,6-hydro-lyase, EC 4.2.1.46
   dTDPglucose -> H2O + dTDP-4-oxo-6-deoxy-D-glucose  (cytosol_0)
   Genes: fig|1423732.4.peg.1900 or fig|1423732.4.peg.1290 or fig|1423732.4.peg.711

3. dTDP-4-dehydro-6-deoxy-D-glucose 3,5-epimerase, EC 5.1.3.13
   dTDP-4-oxo-6-deoxy-D-glucose <-> dTDP-4-oxo-L-rhamnose  (cytosol_0)
   Genes: fig|1423732.4.peg.1901

4. dTDP-6-deoxy-L-mannose:NADP+ 4-oxidoreductase, EC 1.1.1.133
   NADP + dTDP-rhamnose <-> NADPH + H+ + dTDP-4-oxo-L-rhamnose  (cytosol_0)
   Genes: fig|1423732.4.peg.1899 or fig|1423732.4.peg.1899

5. 1D myo Inositol 3 phosphate phosphohydrolase, EC 3.1.3.25
   H2O + Inositol 3-phosphate -> Phosphate + L-Inositol  (cytosol_0)
   Genes: fig|1423732.4.peg.2195

6. ATP:streptomycin 6-phosphotransferase, EC 2.7.1.72
   ATP + Streptomycin <-> ADP + Streptomycin 6-phosphate  (cytosol_0)
   Genes: fig|1423732.4.peg.1672

7. ATP:D-glucose 6-phosphotransferase, EC 2.7.1.1, 2.7.1.2
   ATP + D-Glucose <-> ADP + H+ + D-glucose-6-phosphate  (cytosol_0)
   Genes: fig|1423732.4.peg.958